Fatty Acid Degradation in an organism or community that the file does not name
Subsystem of FNEF8-bin_6_1_model_KBase_model (celawson87/reverseEcology), a genome-scale metabolic model of an organism or community that the file does not name. It holds 6 reactions and 14 genes.
The model file names no subsystems; reactions are grouped by the subsystem or pathway that their identifiers have in BiGG, VMH, KEGG or MetaCyc, so a group may be only a fragment of its pathway.

1. (S)-3-Hydroxybutanoyl-CoA:NAD+ oxidoreductase (rxn01451_c0), EC 1.1.1.211, 1.1.1.35
   NAD + (S)-3-Hydroxybutyryl-CoA <-> NADH + H+ + Acetoacetyl-CoA  (cytosol_0)
   Genes: ((FNEF8-bin_6.genome.CDS.4480 or FNEF8-bin_6.genome.CDS.4529)) or ((FNEF8-bin_6.genome.CDS.4529 or FNEF8-bin_6.genome.CDS.4480))

2. Acetyl-CoA:acetyl-CoA C-acetyltransferase (rxn00178_c0), EC 2.3.1.9
   2 Acetyl-CoA <-> CoA + Acetoacetyl-CoA  (cytosol_0)
   Genes: ((FNEF8-bin_6.genome.CDS.4479 or FNEF8-bin_6.genome.CDS.4530 or FNEF8-bin_6.genome.CDS.4743)) or ((FNEF8-bin_6.genome.CDS.4743 or FNEF8-bin_6.genome.CDS.3264 or FNEF8-bin_6.genome.CDS.3838 or FNEF8-bin_6.genome.CDS.4530 or FNEF8-bin_6.genome.CDS.4479))

3. Glutaryl-CoA:(acceptor) 2,3-oxidoreductase (decarboxylating) (rxn01802_c0), EC 1.3.99.7
   FAD + H+ + Glutaryl-CoA <-> CO2 + Crotonyl-CoA + FADH2  (cytosol_0)
   Genes: FNEF8-bin_6.genome.CDS.4191

4. Butanoyl-CoA:oxygen 2-oxidoreductase (rxn00872_c0), EC 1.3.3.6, 1.3.8.1, 1.3.99.-
   Crotonyl-CoA + FADH2 -> FAD + H+ + Butyryl-CoA  (cytosol_0)
   Genes: FNEF8-bin_6.genome.CDS.4509

5. (S)-3-Hydroxybutanoyl-CoA hydro-lyase (rxn02167_c0), EC 4.2.1.-, 4.2.1.17, 4.2.1.55
   (S)-3-Hydroxybutyryl-CoA <-> H2O + Crotonyl-CoA  (cytosol_0)
   Genes: FNEF8-bin_6.genome.CDS.4477 or FNEF8-bin_6.genome.CDS.4391 or FNEF8-bin_6.genome.CDS.4480

6. primary_alcohol:NAD+ oxidoreductase (rxn05871_c0), EC 1.1.1.1, 1.1.1.71
   NAD + 1-Alcohol <-> NADH + H+ + RCHO  (cytosol_0)
   Genes: FNEF8-bin_6.genome.CDS.3273 or FNEF8-bin_6.genome.CDS.3814 or FNEF8-bin_6.genome.CDS.3268